1196189.3 (emmamglass/PATHGENN): Purine metabolism
Organism: Listeria monocytogenes serotype 1/2a str. 10-1046
74 reactions and 89 genes.
The model file names no subsystems; reactions are grouped by the subsystem or pathway that their identifiers have in BiGG, VMH, KEGG or MetaCyc, so a group may be only a fragment of its pathway.
Gene identifiers with a prefix, such as lmn:LM5578_2055, appear to be sequence matches in KEGG and can belong to other species.

1. 3.6.4.9-RXN, EC 3.6.1.15, 3.6.1.3, 3.6.1.5
   H2O + ATP -> ADP + Phosphate + H+  (cytosol)
   Genes: lmn:LM5578_2055 or saf:SULAZ_1426 or crn:CAR_c19150 or aft:BBF96_01750 or gps:C427_1952 or mmet:MCMEM_1083 or cmq:B840_02390 or aaxa:NCTC10138_00241

2. Sulfate Adenylyltransferase, EC 2.7.7.4
   APS + PPi -> Sulfate + ATP  (cytosol)
   Genes: pmob:HG718_01310 or nio:NITINOP_1277 or rpe:RPE_1761 or fer:FNB15_04195 or bsk:BCA52141_I1379 or dvn:HQ394_03370

3. Adenylylsulfate Kinase, EC 2.7.1.25
   ATP + APS <-> 3-phosphoadenylylsulfate + ADP + H+  (cytosol)
   Genes: pmob:HG718_01310 or nio:NITINOP_1277 or rpe:RPE_1761 or fer:FNB15_04195 or bsk:BCA52141_I1379 or dvn:HQ394_03370

4. 5'-Nucleotidase, EC 3.1.3.5
   H2O + AMP -> Adenosine + Phosphate  (cytosol)
   Genes: bih:BIP78_1623 or pbut:DTO10_09525 or pdh:B9T62_01610 or lmr:LMR479A_0138

5. Purine Nucleoside Phosphorylase, EC 2.4.2.1
   Phosphate + Adenosine <-> Adenine + Ribose 1-phosphate  (cytosol)
   Genes: lmo:lmo1953 or lmo:lmo1856

6. ADENPRIBOSYLTRAN-RXN, EC 2.4.2.7, 2.4.2.8
   PRPP + Adenine -> PPi + AMP + H+  (cytosol)
   Genes: lmo:lmo1524 or syf:Synpcc7942_2454

7. Adenine aminohydrolase, EC 3.5.4.2
   H2O + H+ + Adenine <-> HYXN + NH3  (cytosol)
   Genes: lmn:LM5578_1942

8. Inosine:Phosphate Alpha-D-Ribosyltransferase, EC 2.4.2.1, 2.4.2.15
   HYXN + Ribose 1-phosphate -> Phosphate + Inosine  (cytosol)
   Genes: lmo:lmo1953 or lmo:lmo1856

9. 5'-AMP nucleotidase, EC 3.1.3.5, 3.1.3.99
   IMP + H2O <-> Inosine + Phosphate  (cytosol)
   Genes: bih:BIP78_1623 or pbut:DTO10_09525 or pdh:B9T62_01610 or lmr:LMR479A_0138

10. Deoxyinosine:orthophosphate ribosyltransferase, EC 2.4.2.1, 2.4.2.4
   HYXN + deoxyribose-1-phosphate -> Deoxyinosine + Phosphate  (cytosol)
   Genes: lmo:lmo1953 or lmo:lmo1856

11. Hypoxanthine Phosphoribosyltransferase, EC 2.4.2.8
   PRPP + HYXN -> PPi + H+ + IMP  (cytosol)
   Genes: lmo:lmo0219

12. IMP dehydrogenase, EC 1.1.1.205
   H2O + NAD + IMP <-> NADH + H+ + XMP  (cytosol)
   Genes: halp:DOS48_04445 or lmo:lmo0132 or lmo:lmo2758 or mif:Metin_1180

13. Xanthosine 5'-Phosphate Phosphohydrolase, EC 3.1.3.5
   XMP + H2O -> Xanthosine + Phosphate  (cytosol)
   Genes: bih:BIP78_1623 or pbut:DTO10_09525 or pdh:B9T62_01610 or lmr:LMR479A_0138

14. Gmp Synthetase, EC 6.3.4.1, 6.3.5.2
   ATP + NH3 + XMP -> PPi + AMP + 3 H+ + GMP  (cytosol)
   Genes: lmn:LM5578_1179 or lpp:lpp2859

15. 5'-AMP nucleotidase, EC 3.1.3.5
   GMP + H2O <-> Guanosine + Phosphate  (cytosol)
   Genes: bih:BIP78_1623 or pbut:DTO10_09525 or pdh:B9T62_01610 or lmr:LMR479A_0138

16. Guanylate Kinase, EC 2.7.4.8
   ATP + H+ + GMP <-> ADP + GDP  (cytosol)
   Genes: lmn:LM5578_2029

17. GMP synthase, EC 6.3.5.2
   H2O + ATP + L-Glutamine + XMP -> PPi + AMP + L-Glutamate + 3 H+ + GMP  (cytosol)
   Genes: lmn:LM5578_1179 or lpp:lpp2859

18. ADENYLOSUCCINATE-SYNTHASE-RXN, EC 6.3.4.4
   GTP + L-Aspartate + IMP -> Phosphate + GDP + 2 H+ + Adenylosuccinate  (cytosol)
   Genes: lmo:lmo0055

19. 6-N-(1,2-dicarboxyethyl)AMP AMP-lyase, EC 4.3.2.2
   Adenylosuccinate <-> AMP + Fumarate  (cytosol)
   Genes: lmn:LM5578_1973

20. 6-N-(1,2-Dicarboxyethyl)Amp Amp-Lyase, EC 4.3.2.2
   SAICAR <-> AICAR + Fumarate  (cytosol)
   Genes: lmn:LM5578_1973

21. 10-Formyltetrahydrofolate:5'-phosphoribosyl-5-amino-4-, EC 2.1.2.3
   10-Formyltetrahydrofolate + AICAR <-> FAICAR + Tetrahydrofolate  (cytosol)
   Genes: lmo:lmo1765

22. Phosphoribosylglycinamide Formyltransferase, EC 2.1.2.2
   10-Formyltetrahydrofolate + GAR <-> H+ + Tetrahydrofolate + N-Formyl-GAR  (cytosol)
   Genes: lmo:lmo1766

23. Phosphoribosylformylglycinamidine Synthase, EC 6.3.5.3
   H2O + ATP + L-Glutamine + N-Formyl-GAR -> ADP + Phosphate + L-Glutamate + H+ + 5'-Phosphoribosylformylglycinamidine  (cytosol)
   Genes: tnr:Thena_1233 or hco:LOKO_01542 or taci:TDSAC_1210

24. Phosphoribosylformylglycinamidine Cyclo-Ligase, EC 6.3.3.1
   5'-Phosphoribosylformylglycinamidine + ATP <-> AIR + ADP + Phosphate + H+  (cytosol)
   Genes: clt:CM240_2724 or ruk:A4V00_16220 or lmn:LM5578_1967

25. 5-Amino-1-(5-Phospho-D-Ribosyl)Imidazole:Carbon-Dioxide Ligase (Adp-Forming), EC 6.3.4.18
   ATP + H2CO3 + AIR -> 5-phosphoribosyl-5-carboxyaminoimidazole + ADP + Phosphate + 2 H+  (cytosol)
   Genes: lmo:lmo1774

26. IMP 1,2-hydrolase (decyclizing), EC 2.1.2.3, 3.5.4.10
   FAICAR -> H2O + IMP  (cytosol)
   Genes: lmo:lmo1765

27. Deoxyadenosine:orthophosphate ribosyltransferase, EC 2.4.2.1
   Adenine + deoxyribose-1-phosphate -> Phosphate + Deoxyadenosine  (cytosol)
   Genes: lmo:lmo1953 or lmo:lmo1856

28. ATP:deoxyadenosine 5'-phosphotransferase, EC 2.7.1.76
   ATP + Deoxyadenosine <-> ADP + H+ + dAMP  (cytosol)
   Genes: ldl:LBU_1779

29. 2'-Deoxyadenosine 5'-monophosphate phosphohydrolase, EC 3.1.3.5
   dAMP + H2O -> Deoxyadenosine + Phosphate  (cytosol)
   Genes: bih:BIP78_1623 or pbut:DTO10_09525 or prq:CYG50_02685 or pdh:B9T62_01610 or lmr:LMR479A_0138

30. Atp:Damp Phosphotransferase, EC 2.7.4.11, 2.7.4.3
   ATP + H+ + dAMP <-> dADP + ADP  (cytosol)
   Genes: lmo:lmo2611

31. 2'-Deoxyadenosine 5'-diphosphate:oxidized-thioredoxin, EC 1.17.4.1
   ADP + trdrd <-> H2O + dADP + trdox  (cytosol)
   Genes: naa:Nps_03390 or lmo:lmo2154 or lmo:lmo2155

32. dATP:pyruvate 2-O-phosphotransferase, EC 2.7.1.40
   Phosphoenolpyruvate + H+ + dADP <-> Pyruvate + dATP  (cytosol)
   Genes: lmo:lmo1570

33. GTP:pyruvate 2-O-phosphotransferase, EC 2.7.1.40
   GDP + Phosphoenolpyruvate + H+ <-> Pyruvate + GTP  (cytosol)
   Genes: lmo:lmo1570

34. dATP:pyruvate O2-phosphotransferase, EC 2.7.1.40
   Phosphoenolpyruvate + H+ + dGDP <-> Pyruvate + dGTP  (cytosol)
   Genes: lmo:lmo1570

35. 2'-Deoxyguanosine 5'-triphosphate diphosphohydrolase, EC 3.6.1.-, 3.6.1.19
   dGTP + H2O -> PPi + 2 H+ + dGMP  (cytosol)
   Genes: gct:GC56T3_0826 or lmn:LM5578_1312 or ntr:B0W44_04475

36. 2'-Deoxyguanosine 5'-monophosphate phosphohydrolase, EC 3.1.3.5
   dGMP + H2O -> Deoxyguanosine + Phosphate  (cytosol)
   Genes: bih:BIP78_1623 or pbut:DTO10_09525 or prq:CYG50_02685 or pdh:B9T62_01610 or lmr:LMR479A_0138

37. dGTP triphosphohydrolase, EC 3.1.5.1
   H2O + dGTP <-> Triphosphate + Deoxyguanosine + H+  (cytosol)
   Genes: lmo:lmo2657

38. Dgmp Phosphotransferase, EC 2.7.4.12, 2.7.4.8
   ATP + H+ + dGMP <-> ADP + dGDP  (cytosol)
   Genes: lmn:LM5578_2029

39. 2'-Deoxyguanosine 5'-diphosphate:oxidized-thioredoxin, EC 1.17.4.1
   GDP + trdrd <-> dGDP + H2O + trdox  (cytosol)
   Genes: naa:Nps_03390 or lmo:lmo2154 or lmo:lmo2155

40. Dgdp Phosphotransferase, EC 2.7.4.6
   ATP + dGDP <-> ADP + dGTP  (cytosol)
   Genes: lmo:lmo1929

41. Dadp Phosphotransferase, EC 2.7.4.6
   ATP + dADP <-> ADP + dATP  (cytosol)
   Genes: lmo:lmo1929

42. Xanthosine:Orthophosphate Ribosyltransferase, EC 2.4.2.-, 2.4.2.1
   XAN + Ribose 1-phosphate -> Phosphate + Xanthosine  (cytosol)
   Genes: lmo:lmo1953 or lmo:lmo1856

43. Purine Nucleoside Phosphorylase, EC 2.4.2.1, 2.4.2.15
   Guanine + Ribose 1-phosphate -> Phosphate + Guanosine  (cytosol)
   Genes: lmo:lmo1953 or lmo:lmo1856

44. Phosphoribosylaminoimidazole-Succinocarboxamide Synthetase, EC 6.3.2.6
   L-Aspartate + 5'-Phosphoribosyl-4-carboxy-5-aminoimidazole + ATP -> SAICAR + ADP + Phosphate + 2 H+  (cytosol)
   Genes: lmn:LM5578_1972

45. Adenylokinase, EC 2.7.4.3
   ATP + AMP + H+ <-> 2 ADP  (cytosol)
   Genes: lmo:lmo2611

46. APS:ATP adenylyltransferase, EC 2.7.7.53
   ATP + APS -> Sulfate + H+ + AppppA  (cytosol)
   Genes: mmal:CKJ54_13250

47. Bis(5'-Nucleosyl)-Tetraphosphatase (Symmetrical), EC 3.6.1.41
   AppppA + H2O <-> 2 ADP  (cytosol)
   Genes: asw:CVS48_18750

48. ADP:ATP adenylyltransferase, EC 2.7.7.53
   ATP + ADP -> Phosphate + H+ + AppppA  (cytosol)
   Genes: mmal:CKJ54_13250

49. XTP pyrophosphohydrolase, EC 3.6.1.-, 3.6.1.19, 3.6.1.66
   XTP + H2O -> PPi + 2 H+ + XMP  (cytosol)
   Genes: gct:GC56T3_0826 or lmn:LM5578_1312 or ntr:B0W44_04475

50. GTP diphosphohydrolase (diphosphate-forming), EC 3.6.1.19, 3.6.1.8
   H2O + GTP -> PPi + 2 H+ + GMP  (cytosol)
   Genes: gct:GC56T3_0826 or lmn:LM5578_1312 or ntr:B0W44_04475

51. Adenylate Cyclase, Nucleus, EC 4.6.1.1
   ATP -> PPi + H+ + cAMP  (cytosol)
   Genes: bof:FQV39_14950 or mlg:CWB41_11695 or puv:PUV_17270 or aba:Acid345_2395 or lfs:HFV01_24045 or ter:Tery_3412 or mmic:RN08_1798 or arp:NIES39_E02730 or teh:GKE56_07695 or apm:HIMB5_00008340 or cap:CLDAP_05270

52. Adenosine 3',5'-Phosphate 5'-Nucleotidohydrolase, Nucleus, EC 3.1.4.17, 3.1.4.53
   cAMP + H2O -> AMP + H+  (cytosol)
   Genes: nic:DSQ20_08145 or ccoh:SAMEA4530647_0482 or mmil:sm9_0626 or fsy:FsymDg_3445 or halg:HUG10_17610

53. Guanylate Cyclase, Nucleus, EC 4.6.1.1, 4.6.1.2
   GTP -> cGMP + PPi + H+  (cytosol)
   Genes: bof:FQV39_14950 or mlg:CWB41_11695 or puv:PUV_17270 or aba:Acid345_2395 or lfs:HFV01_24045 or ter:Tery_3412 or mmic:RN08_1798 or arp:NIES39_E02730 or teh:GKE56_07695 or apm:HIMB5_00008340 or cap:CLDAP_05270

54. Urate,Nadh:Oxygen Oxidoreductase (5-Hydroxyisourate Forming), EC 1.14.13.113
   Urate + NADH + O2 + H+ -> 5-Hydroxyisourate + H2O + NAD  (cytosol)
   Genes: kgy:EHF36_08190

55. Bis(5'-Adenosyl)-Triphosphatase, EC 3.6.1.29
   ApppA + H2O -> ADP + AMP + H+  (cytosol)
   Genes: kdi:Krodi_0287

56. Diphosphate 5-Phospho-Alpha-D-Ribosyltransferase, EC 2.4.2.22, 2.4.2.7, 2.4.2.8
   PRPP + Guanine -> PPi + H+ + GMP  (cytosol)
   Genes: lmo:lmo1524 or syf:Synpcc7942_2454 or lmo:lmo0219 or esg:EsVE80_15250 or lmn:LM5578_2086

57. 1-(5'-Phosphoribosyl)-5-Amino-4-Imidazolecarboxamide:Pyrophosphate Phosphoribosyltransferase, EC 2.4.2.7
   5-Amino-4-imidazolecarboxyamide + PRPP -> AICAR + PPi + H+  (cytosol)
   Genes: lmo:lmo1524 or syf:Synpcc7942_2454

58. Allantoate deiminase, EC 3.5.3.9
   Allantoate + H2O + 2 H+ <-> Ureidoglycine + CO2 + NH3  (cytosol)
   Genes: lmo:lmo0537

59. Gtp Diphosphokinase, EC 2.7.6.5
   ATP + GTP <-> Guanosine 5'-triphosphate,3'-diphosphate + AMP + 2 H+  (cytosol)
   Genes: lmn:LM5578_0881 or lmo:lmo0967 or lmo:lmo1523

60. Guanosine-5'-Triphosphate,3'-Diphosphate Pyrophosphatase, EC 3.6.1.11, 3.6.1.40
   H2O + Guanosine 5'-triphosphate,3'-diphosphate -> Phosphate + H+ + Guanosine 3',5'-bis(diphosphate)  (cytosol)
   Genes: tav:G4V39_10830

61. Guanosine-3',5'-bis(diphosphate) 3'-pyrophosphohydrolase, EC 3.1.7.2
   Guanosine 3',5'-bis(diphosphate) + H2O -> PPi + GDP  (cytosol)
   Genes: bmd:BMD_2402 or lmo:lmo1523

62. Deoxyguanosine:orthophosphate ribosyltransferase, EC 2.4.2.1, 2.4.2.4
   Guanine + deoxyribose-1-phosphate -> Phosphate + Deoxyguanosine  (cytosol)
   Genes: lmo:lmo1953 or lmo:lmo1856

63. 5-carboxyamino-1-(5-phospho-D-ribosyl)imidazole carboxymutase, EC 5.4.99.18
   5'-Phosphoribosyl-4-carboxy-5-aminoimidazole -> H+ + 5-phosphoribosyl-5-carboxyaminoimidazole  (cytosol)
   Genes: lmo:lmo1775

64. Xmp:Pyrophosphate Phosphoribosyltransferase, EC 2.4.2.22, 2.4.2.8
   PRPP + XAN -> PPi + H+ + XMP  (cytosol)
   Genes: lmo:lmo0219 or esg:EsVE80_15250 or lmn:LM5578_2086

65. Glutamine Ribosylpyrophosphate 5-Phosphate Amidotransferase, EC 2.4.2.14
   H2O + L-Glutamine + PRPP -> 5-Phosphoribosylamine + PPi + L-Glutamate + H+  (cytosol)
   Genes: lmn:LM5578_1968

66. Phosphoribosylglycinamide Synthetase, EC 6.3.4.13
   ATP + Glycine + 5-Phosphoribosylamine -> ADP + Phosphate + H+ + GAR  (cytosol)
   Genes: lmn:LM5578_1964

67. ATP:carbamate phosphotransferase, EC 2.7.2.2
   ADP + 2 H+ + Carbamoylphosphate -> ATP + CO2 + NH3  (cytosol)
   Genes: lmo:lmo0039

68. Adp-Ribose Pyrophosphatase, EC 3.6.1.-, 3.6.1.13, 3.6.1.21
   ADPribose + H2O -> AMP + 2 H+ + ribose-5-phosphate  (cytosol)
   Genes: lmo:lmo1965 or masy:DPH57_01655

69. ATP:IDP phosphotransferase, EC 2.7.4.6
   ATP + IDP <-> ADP + ITP  (cytosol)
   Genes: lmo:lmo1929

70. Inosine 5'-triphosphate pyrophosphohydrolase, EC 3.6.1.-, 3.6.1.19, 3.6.1.8
   ITP + H2O -> PPi + 2 H+ + IMP  (cytosol)
   Genes: gct:GC56T3_0826 or lmn:LM5578_1312 or ntr:B0W44_04475

71. ATP:ADP phosphatransferase
   ->
   Genes: lmo:lmo1929 Closed in the default model.

72. Gdp Phosphotransferase, EC 2.7.4.6
   ATP + GDP <-> ADP + GTP  (cytosol)
   Genes: lmo:lmo1929

73. Atp:Didp Phosphotransferase, EC 2.7.4.6
   dIDP + ATP <-> dITP + ADP  (cytosol)
   Genes: lmo:lmo1929

74. 2'-Deoxyinosine-5'-triphosphate pyrophosphohydrolase, EC 3.6.1.-, 3.6.1.19
   dITP + H2O -> dIMP + PPi + 2 H+  (cytosol)
   Genes: gct:GC56T3_0826 or lmn:LM5578_1312 or ntr:B0W44_04475